Starch and sucrose metabolism in Haemophilus influenzae biotype aegyptius
Subsystem of 725.21 (emmamglass/PATHGENN), a genome-scale metabolic model of Haemophilus influenzae biotype aegyptius. It holds 8 reactions and 8 genes.
The model file names no subsystems; reactions are grouped by the subsystem or pathway that their identifiers have in BiGG, VMH, KEGG or MetaCyc, so a group may be only a fragment of its pathway.
Identifiers like mgk:FSB76_05380 are KEGG genes, often of other species, which seem to stand in for this genome's matching genes.

1. beta-D-Glucose 1-phosphate 1,6-phosphomutase, EC 5.4.2.6
   beta-D-Glucose 1-phosphate ⇌ beta-D-Glucose 6-phosphate  (cytosol)
   Genes: mgk:FSB76_05380

2. Sucrose-Phosphatase, EC 3.1.3.24
   6-Phosphosucrose + H2O → Sucrose + Phosphate  (cytosol)
   Genes: nhl:Nhal_2558

3. UDP glucuronic epimerase, EC 5.1.3.6
   UDPglucuronate ⇌ UDPgalacturonate  (cytosol)
   Genes: deo:CAY53_10930

4. D-Glucoside glucohydrolase, EC 3.2.1.21
   D-Glucoside + H2O ⇌ ROH + D-Glucose  (cytosol)
   Genes: now:GBF35_11770 or noa:BKM31_32915

5. Cellobiose Glucohydrolase, EC 3.2.1.21
   CELB + H2O ⇌ 2 beta-D-Glucose  (cytosol)
   Genes: now:GBF35_11770 or noa:BKM31_32915

6. 1,4-alpha-D-Glucan:orthophosphate alpha-D-glucosyltransferase, EC 2.4.1.1
   Amylose + Glucose-1-phosphate ⇌ Starch + Phosphate  (cytosol)
   Genes: hie:R2846_0835 or hia:H733_1094

7. rxn11965, EC 2.7.1.69
   TRHL + Protein N-pros-phosphohistidine ⇌ Trehalose 6-phosphate + Protein histidine  (cytosol)
   Genes: hiq:CGSHiGG_02305

8. Protein-N(pai)-phosphohistidine:sugar N(pai)-phosphotransferase, EC 2.7.1.69
   Maltose + Protein N-pros-phosphohistidine ⇌ maltose-6-phosphate + Protein histidine  (cytosol)
   Genes: hiq:CGSHiGG_02305

Genes: mgk:FSB76_05380, nhl:Nhal_2558, deo:CAY53_10930, now:GBF35_11770, noa:BKM31_32915, hie:R2846_0835, hia:H733_1094, hiq:CGSHiGG_02305